A KEGG organism pathway
Organism: Listeria ivanovii subsp. ivanovii WSLC 3010 (Prokaryotes > Bacteria > Bacilli > Listeria)
The steps and any description are KEGG's general ones. This genome's genes are matched to them by orthology.

Genes:
dnaE (JL52_08015): DNA polymerase III DnaE [K02337; EC 2.7.7.7]
polC (JL52_06710): DNA polymerase III PolC [K03763; EC 2.7.7.7]
JL52_14000: DNA polymerase III subunit gamma/tau [K02343; EC 2.7.7.7]
JL52_00950: DNA polymerase III subunit delta' [K02341; EC 2.7.7.7]
JL52_07545: DNA polymerase III subunit delta [K02340; EC 2.7.7.7]
JL52_00260: DNA polymerase III subunit beta [K02338; EC 2.7.7.7]
JL52_00510: DNA helicase [K02314; EC 5.6.2.3]
JL52_07420: DNA primase [K02316; EC 2.7.7.101]
JL52_00465: single-stranded DNA-binding protein [K03111]
JL52_12830: single-stranded DNA-binding protein [K03111]
rnhA (JL52_09795): ribonuclease H [K03469; EC 3.1.26.4]
JL52_06485: ribonuclease HII [K03470; EC 3.1.26.4]
JL52_06165: ribonuclease HIII [K03471; EC 3.1.26.4]
JL52_07970: DNA polymerase I [K02335; EC 2.7.7.7]
ligA (JL52_09170): NAD-dependent DNA ligase LigA [K01972; EC 6.5.1.2]

Name of this pathway: DNA replication - Listeria ivanovii subsp. ivanovii WSLC 3010
KEGG pathway lii03030
Class: Genetic Information Processing > Replication and repair

A complex network of interacting proteins and enzymes is required for DNA replication. Generally, DNA replication follows a multistep enzymatic pathway. At the DNA replication fork, a DNA helicase (DnaB or MCM complex) precedes the DNA synthetic machinery and unwinds the duplex parental DNA in cooperation with the SSB or RPA. On the leading strand, replication occurs continuously in a 5 to 3 direction, whereas on the lagging strand, DNA replication occurs discontinuously by synthesis and joining of short Okazaki fragments. In prokaryotes, the leading strand replication apparatus consists of a DNA polymerase (pol III core), a sliding clamp (beta), and a clamp loader (gamma delta complex). The DNA primase (DnaG) is needed to form RNA primers. Normally, during replication of the lagging-strand DNA template, an RNA primer is removed either by an RNase H or by the 5 to 3 exonuclease activity of DNA pol I, and the DNA ligase joins the Okazaki fragments. In eukaryotes, three DNA polymerases (alpha, delta, and epsilon) have been identified. DNA primase forms a permanent complex with DNA polymerase alpha. PCNA and RFC function as a clamp and a clamp loader. FEN 1 and RNase H1 remove the RNA from the Okazaki fragments and DNA ligase I joins the DNA.
